Glutathione metabolism in Porphyromonas asaccharolytica DSM 20707
Subsystem of AGORA2 Porphyromonas asaccharolytica DSM 20707, a genome-scale metabolic model of Porphyromonas asaccharolytica DSM 20707, version 2.01. It holds 3 reactions and 4 genes.
Reactions are grouped by the subsystem they have in other AGORA2 strains.

1. Alanyl Aminopeptidase (Cys-Gly) (AMPTASECG), EC 3.4.11.1, 3.4.11.2, 3.4.11.23, 3.4.13.-, 3.4.13.18
   L-cysteinylglycine + Water -> L-cysteine + Glycine  (cytoplasm)
   Genes: g.3543.peg.746 or g.3543.peg.1643 or g.3543.peg.679
   Rhea 28786; KEGG R00899; MetaNetX MNXR95828

2. Glutathione Peroxidase (GTHP), EC 1.11.1.9
   2 Reduced glutathione + Hydrogen peroxide -> Oxidized glutathione + 2 Water  (cytoplasm)
   Genes: g.3543.peg.1530 or g.3543.peg.1530
   MetaNetX MNXR2828

3. glutathione disulfide reductase (GTHRD), EC 1.8.1.7
   2 Reduced glutathione + Nicotinamide adenine dinucleotide phosphate <-> Oxidized glutathione + proton + Nicotinamide adenine dinucleotide phosphate - reduced  (cytoplasm)
   MetaNetX MNXR2826

Genes: g.3543.peg.746, g.3543.peg.1643, g.3543.peg.679, g.3543.peg.1530